Transport, Inner Membrane in Rothia mucilaginosa DY-18
Subsystem of KBase model GCF_000011025.1, a genome-scale metabolic model of Rothia mucilaginosa DY-18. It holds 28 reactions and 24 genes.
The model file names no subsystems; reactions are grouped by the subsystem or pathway that their identifiers have in BiGG, VMH, KEGG or MetaCyc, so a group may be only a fragment of its pathway.

reaction | equation | compartment | EC | gene rule | PMID
ornithine transport via ABC system | H2O [cytosol] + ATP [cytosol] + Ornithine [extracellular space] => ADP [cytosol] + Phosphate [cytosol] + Ornithine [cytosol] + H+ [cytosol] | several | 3.6.3.21 | RMDY18_RS08160 and RMDY18_RS08165 | -
D-glucosamine transport via PEP:Pyr PTS | Phosphoenolpyruvate [cytosol] + GLUM [extracellular space] <=> Pyruvate [cytosol] + D-Glucosamine phosphate [cytosol] | several | - | RMDY18_RS01085 | -
D-fructose transport via PEP:Pyr PTS | Phosphoenolpyruvate [cytosol] + D-Fructose [extracellular space] <=> Pyruvate [cytosol] + D-fructose-1-phosphate [cytosol] | several | - | RMDY18_RS01080 and RMDY18_RS01085 | -
mannitol transport via PEP:Pyr PTS | Phosphoenolpyruvate [cytosol] + D-Mannitol [extracellular space] <=> Pyruvate [cytosol] + D-mannitol-1-phosphate [cytosol] | several | - | RMDY18_RS01085 | -
maltose transport via PEP:Pyr PTS | Phosphoenolpyruvate [cytosol] + Maltose [extracellular space] <=> Pyruvate [cytosol] + maltose-6-phosphate [cytosol] | several | - | RMDY18_RS02405 and RMDY18_RS01085 | -
sucrose transport via PEP:Pyr PTS | Phosphoenolpyruvate [cytosol] + Sucrose [extracellular space] <=> Pyruvate [cytosol] + 6-Phosphosucrose [cytosol] | several | - | RMDY18_RS01935 and RMDY18_RS01085 | -
Galactitol transport via PEP:Pyr PTS | Phosphoenolpyruvate [cytosol] + Dulcose [extracellular space] <=> Pyruvate [cytosol] + Galactitol 1-phosphate [cytosol] | several | - | RMDY18_RS01085 | -
N-Acetyl-D-glucosamine transport via PEP:Pyr PTS | Phosphoenolpyruvate [cytosol] + N-Acetyl-D-glucosamine [extracellular space] <=> Pyruvate [cytosol] + N-Acetyl-D-glucosamine 6-phosphate [cytosol] | several | - | RMDY18_RS01085 | -
arbutin transport via PEP:Pyr PTS | Phosphoenolpyruvate [cytosol] + Ursin [extracellular space] <=> Pyruvate [cytosol] + Arbutin-6P [cytosol] | several | - | RMDY18_RS01085 | -
D-sorbitol transport via PEP:Pyr PTS | Phosphoenolpyruvate [cytosol] + Sorbitol [extracellular space] <=> Pyruvate [cytosol] + Sorbitol 6-phosphate [cytosol] | several | - | RMDY18_RS01085 | -
D-mannose transport via PEP:Pyr PTS | Phosphoenolpyruvate [cytosol] + D-Mannose [extracellular space] <=> Pyruvate [cytosol] + D-mannose-6-phosphate [cytosol] | several | - | RMDY18_RS00160 or (RMDY18_RS00170 and RMDY18_RS00165 and RMDY18_RS01085) | -
D-glucose transport via PEP:Pyr PTS | D-Glucose [extracellular space] + Phosphoenolpyruvate [cytosol] <=> Pyruvate [cytosol] + D-glucose-6-phosphate [cytosol] | several | - | RMDY18_RS00385 or (RMDY18_RS00385 and RMDY18_RS01085) or RMDY18_RS02405 | -
trehalose transport via PEP:Pyr PTS | Phosphoenolpyruvate [cytosol] + TRHL [extracellular space] <=> Pyruvate [cytosol] + Trehalose 6-phosphate [cytosol] | several | - | RMDY18_RS01085 | -
Na+/glutamate symport | L-Glutamate [extracellular space] + Na+ [extracellular space] <=> L-Glutamate [cytosol] + Na+ [cytosol] | several | - | RMDY18_RS05075 and RMDY18_RS06790 | -
nonpolar-amino-acid-transporting ATPase | H2O [cytosol] + ATP [cytosol] + L-Methionine [extracellular space] => ADP [cytosol] + Phosphate [cytosol] + L-Methionine [cytosol] + H+ [cytosol] | several | 3.6.3.22 | RMDY18_RS01040 and RMDY18_RS01030 | -
ethanesulfonate transport via ABC system | H2O [cytosol] + ATP [cytosol] + ethanesulfonate [extracellular space] => ADP [cytosol] + Phosphate [cytosol] + H+ [cytosol] + ethanesulfonate [cytosol] | several | - | RMDY18_RS08065 and RMDY18_RS08070 and RMDY18_RS08060 | -
ATP phosphohydrolase (taurine-importing) | H2O [cytosol] + ATP [cytosol] + Taurine [extracellular space] => ADP [cytosol] + Phosphate [cytosol] + H+ [cytosol] + Taurine [cytosol] | several | 3.6.3.36, 3.A.1.17.- | RMDY18_RS08065 and RMDY18_RS08070 and RMDY18_RS08060 | -
D-methionine transport via ABC system | H2O [cytosol] + ATP [cytosol] + D-Methionine [extracellular space] => ADP [cytosol] + Phosphate [cytosol] + H+ [cytosol] + D-Methionine [cytosol] | several | 7.4.2.j | RMDY18_RS01040 and RMDY18_RS01030 | -
ATP phosphohydrolase (polar-amino-acid-importing) | H2O [cytosol] + ATP [cytosol] + L-Lysine [extracellular space] => ADP [cytosol] + Phosphate [cytosol] + L-Lysine [cytosol] + H+ [cytosol] | several | 3.6.3.21 | RMDY18_RS08160 and RMDY18_RS08165 | -
ATP phosphohydrolase (polar-amino-acid-importing) | H2O [cytosol] + ATP [cytosol] + L-Aspartate [extracellular space] => ADP [cytosol] + Phosphate [cytosol] + L-Aspartate [cytosol] + H+ [cytosol] | several | 3.6.3.21 | RMDY18_RS01685 | -
ATP phosphohydrolase (polar-amino-acid-importing) | H2O [cytosol] + ATP [cytosol] + L-Glutamate [extracellular space] => ADP [cytosol] + Phosphate [cytosol] + L-Glutamate [cytosol] + H+ [cytosol] | several | 3.6.3.21 | RMDY18_RS01685 | -
Isethionate transport via ABC system | H2O [cytosol] + ATP [cytosol] + Isethionate [extracellular space] => ADP [cytosol] + Phosphate [cytosol] + H+ [cytosol] + Isethionate [cytosol] | several | - | RMDY18_RS08065 and RMDY18_RS08070 and RMDY18_RS08060 | -
butanesulfonate transport via ABC system | H2O [cytosol] + ATP [cytosol] + butanesulfonate [extracellular space] => ADP [cytosol] + Phosphate [cytosol] + H+ [cytosol] + butanesulfonate [cytosol] | several | - | RMDY18_RS08065 and RMDY18_RS08070 and RMDY18_RS08060 | -
Glycine betaine transport via ABC system | H2O [cytosol] + ATP [cytosol] + BET [extracellular space] => ADP [cytosol] + Phosphate [cytosol] + H+ [cytosol] + BET [cytosol] | several | 3.A.1.12.- | RMDY18_RS08005 or (RMDY18_RS02465 and RMDY18_RS07990) or RMDY18_RS07995 | -
nonpolar-amino-acid-transporting ATPase | H2O [cytosol] + ATP [cytosol] + L-Proline [extracellular space] => ADP [cytosol] + Phosphate [cytosol] + H+ [cytosol] + L-Proline [cytosol] | several | 3.6.3.22 | RMDY18_RS08005 or (RMDY18_RS02465 and RMDY18_RS07990) | -
sulfoacetate transport via ABC system | H2O [cytosol] + ATP [cytosol] + Sulfoacetate [extracellular space] => ADP [cytosol] + Phosphate [cytosol] + H+ [cytosol] + Sulfoacetate [cytosol] | several | - | RMDY18_RS08065 and RMDY18_RS08070 and RMDY18_RS08060 | -
methanesulfonate transport via ABC system | H2O [cytosol] + ATP [cytosol] + methanesulfonate [extracellular space] => ADP [cytosol] + Phosphate [cytosol] + H+ [cytosol] + methanesulfonate [cytosol] | several | - | RMDY18_RS08065 and RMDY18_RS08070 and RMDY18_RS08060 | -
thiamine transport via ABC system | H2O [cytosol] + ATP [cytosol] + Thiamin [extracellular space] => ADP [cytosol] + Phosphate [cytosol] + H+ [cytosol] + Thiamin [cytosol] | several | 7.6.2.p | RMDY18_RS07435 and RMDY18_RS07430 | -